Keratan sulfate degradation in an organism or community that the file does not name
Subsystem of Skeletal Muscle ['T3(81400)'] (ACabbia/tissueModels-distance), a genome-scale metabolic model of an organism or community that the file does not name. It holds 60 reactions and 10 genes.
The model file names no subsystems; reactions are grouped by the subsystem or pathway that their identifiers have in BiGG, VMH, KEGG or MetaCyc, so a group may be only a fragment of its pathway.

1. alpha-fucosidase, lysosomal (FUCASE2ly)
   H2O + keratan sulfate I -> L-fucose + keratan sulfate I, degradation product 1  (lysosome)
   Genes: HGNC:4006

2. glycosylasparaginase, lysosomal (GASNASE3ly)
   H2O + keratan sulfate I, degradation product 1 -> protein-linked asparagine residue (N-glycosylation site) + keratan sulfate I, degradation product 2  (lysosome)
   Genes: HGNC:318

3. endo-beta-N-acetylglucosaminidase, lysosomal (ENGASE3ly)
   H2O + keratan sulfate I, degradation product 2 -> aldehydo-N-acetyl-D-glucosamine + keratan sulfate I, degradation product 3  (lysosome)

4. sialidase, lysosomal (SIAASE2ly)
   H2O + keratan sulfate I, degradation product 3 -> N-acetylneuraminate + keratan sulfate I, degradation product 4  (lysosome)
   Genes: HGNC:4122 and HGNC:4298 and HGNC:7758 and HGNC:9251

5. galactose-6-sulfate sulfatase, lysosomal (S6TASE10ly)
   H2O + keratan sulfate I, degradation product 4 <-> H+ + keratan sulfate I, degradation product 5 + sulfate  (lysosome)
   Genes: HGNC:4122 and HGNC:4298 and HGNC:7758 and HGNC:9251

6. beta-galactosidase, lysosomal (GALASE3ly)
   2 H2O + keratan sulfate I, degradation product 5 -> 2 D-galactose + keratan sulfate I, degradation product 6  (lysosome)
   Genes: (HGNC:4122 and HGNC:4298 and HGNC:7758 and HGNC:9251) or (HGNC:4298 and HGNC:9251)

7. N-acetylglucosamine-6-sulfatase, lysosomal (S6TASE11ly)
   H2O + keratan sulfate I, degradation product 6 <-> H+ + keratan sulfate I, degradation product 7 + sulfate  (lysosome)
   Genes: HGNC:4422

8. beta-N-acetylhexosaminidase, lysosomal (NACHEX10ly)
   2 H2O + keratan sulfate I, degradation product 7 -> 2 aldehydo-N-acetyl-D-glucosamine + keratan sulfate I, degradation product 8  (lysosome)
   Genes: (HGNC:4878 and HGNC:4879) or HGNC:4878 or HGNC:4879

9. beta-galactosidase, lysosomal (GALASE4ly)
   H2O + keratan sulfate I, degradation product 8 -> D-galactose + keratan sulfate I, degradation product 9  (lysosome)
   Genes: (HGNC:4122 and HGNC:4298 and HGNC:7758 and HGNC:9251) or (HGNC:4298 and HGNC:9251)

10. N-acetylglucosamine-6-sulfatase, lysosomal (S6TASE12ly)
   H2O + keratan sulfate I, degradation product 9 <-> H+ + keratan sulfate I, degradation product 10 + sulfate  (lysosome)
   Genes: HGNC:4422

11. beta-N-acetylhexosaminidase, lysosomal (NACHEX11ly)
   H2O + keratan sulfate I, degradation product 10 -> aldehydo-N-acetyl-D-glucosamine + keratan sulfate I, degradation product 11  (lysosome)
   Genes: (HGNC:4878 and HGNC:4879) or HGNC:4878 or HGNC:4879

12. beta-galactosidase, lysosomal (GALASE5ly)
   H2O + keratan sulfate I, degradation product 11 -> D-galactose + keratan sulfate I, degradation product 12  (lysosome)
   Genes: (HGNC:4122 and HGNC:4298 and HGNC:7758 and HGNC:9251) or (HGNC:4298 and HGNC:9251)

13. N-acetylglucosamine-6-sulfatase, lysosomal (S6TASE13ly)
   H2O + keratan sulfate I, degradation product 12 <-> H+ + keratan sulfate I, degradation product 13 + sulfate  (lysosome)
   Genes: HGNC:4422

14. beta-N-acetylhexosaminidase, lysosomal (NACHEX12ly)
   H2O + keratan sulfate I, degradation product 13 -> aldehydo-N-acetyl-D-glucosamine + keratan sulfate I, degradation product 14  (lysosome)
   Genes: (HGNC:4878 and HGNC:4879) or HGNC:4878 or HGNC:4879

15. beta-galactosidase, lysosomal (GALASE6ly)
   H2O + keratan sulfate I, degradation product 14 -> D-galactose + keratan sulfate I, degradation product 15  (lysosome)
   Genes: (HGNC:4122 and HGNC:4298 and HGNC:7758 and HGNC:9251) or (HGNC:4298 and HGNC:9251)

16. N-acetylglucosamine-6-sulfatase, lysosomal (S6TASE14ly)
   H2O + keratan sulfate I, degradation product 15 <-> H+ + keratan sulfate I, degradation product 16 + sulfate  (lysosome)
   Genes: HGNC:4422

17. beta-N-acetylhexosaminidase, lysosomal (NACHEX13ly)
   H2O + keratan sulfate I, degradation product 16 -> aldehydo-N-acetyl-D-glucosamine + keratan sulfate I, degradation product 17  (lysosome)
   Genes: (HGNC:4878 and HGNC:4879) or HGNC:4878 or HGNC:4879

18. beta-galactosidase, lysosomal (GALASE7ly)
   H2O + keratan sulfate I, degradation product 17 -> D-galactose + keratan sulfate I, degradation product 18  (lysosome)
   Genes: (HGNC:4122 and HGNC:4298 and HGNC:7758 and HGNC:9251) or (HGNC:4298 and HGNC:9251)

19. N-acetylglucosamine-6-sulfatase, lysosomal (S6TASE15ly)
   H2O + keratan sulfate I, degradation product 18 <-> H+ + keratan sulfate I, degradation product 19 + sulfate  (lysosome)
   Genes: HGNC:4422

20. beta-N-acetylhexosaminidase, lysosomal (NACHEX14ly)
   H2O + keratan sulfate I, degradation product 19 -> aldehydo-N-acetyl-D-glucosamine + keratan sulfate I, degradation product 20  (lysosome)
   Genes: (HGNC:4878 and HGNC:4879) or HGNC:4878 or HGNC:4879

21. beta-galactosidase, lysosomal (GALASE8ly)
   H2O + keratan sulfate I, degradation product 20 -> D-galactose + keratan sulfate I, degradation product 21  (lysosome)
   Genes: (HGNC:4122 and HGNC:4298 and HGNC:7758 and HGNC:9251) or (HGNC:4298 and HGNC:9251)

22. N-acetylglucosamine-6-sulfatase, lysosomal (S6TASE16ly)
   H2O + keratan sulfate I, degradation product 21 <-> H+ + keratan sulfate I, degradation product 22 + sulfate  (lysosome)
   Genes: HGNC:4422

23. beta-N-acetylhexosaminidase, lysosomal (NACHEX15ly)
   H2O + keratan sulfate I, degradation product 22 -> aldehydo-N-acetyl-D-glucosamine + keratan sulfate I, degradation product 23  (lysosome)
   Genes: (HGNC:4878 and HGNC:4879) or HGNC:4878 or HGNC:4879

24. beta-galactosidase, lysosomal (GALASE9ly)
   H2O + keratan sulfate I, degradation product 23 -> D-galactose + keratan sulfate I, degradation product 24  (lysosome)
   Genes: (HGNC:4122 and HGNC:4298 and HGNC:7758 and HGNC:9251) or (HGNC:4298 and HGNC:9251)

25. N-acetylglucosamine-6-sulfatase, lysosomal (S6TASE17ly)
   H2O + keratan sulfate I, degradation product 24 <-> H+ + keratan sulfate I, degradation product 25 + sulfate  (lysosome)
   Genes: HGNC:4422

26. beta-N-acetylhexosaminidase, lysosomal (NACHEX16ly)
   H2O + keratan sulfate I, degradation product 25 -> aldehydo-N-acetyl-D-glucosamine + keratan sulfate I, degradation product 26  (lysosome)
   Genes: (HGNC:4878 and HGNC:4879) or HGNC:4878 or HGNC:4879

27. beta-galactosidase, lysosomal (GALASE10ly)
   H2O + keratan sulfate I, degradation product 26 -> D-galactose + keratan sulfate I, degradation product 27  (lysosome)
   Genes: (HGNC:4122 and HGNC:4298 and HGNC:7758 and HGNC:9251) or (HGNC:4298 and HGNC:9251)

28. N-acetylglucosamine-6-sulfatase, lysosomal (S6TASE18ly)
   H2O + keratan sulfate I, degradation product 27 <-> H+ + keratan sulfate I, degradation product 28 + sulfate  (lysosome)
   Genes: HGNC:4422

29. beta-N-acetylhexosaminidase, lysosomal (NACHEX17ly)
   H2O + keratan sulfate I, degradation product 28 -> aldehydo-N-acetyl-D-glucosamine + keratan sulfate I, degradation product 29  (lysosome)
   Genes: (HGNC:4878 and HGNC:4879) or HGNC:4878 or HGNC:4879

30. beta-galactosidase, lysosomal (GALASE11ly)
   H2O + keratan sulfate I, degradation product 29 -> D-galactose + keratan sulfate I, degradation product 30  (lysosome)
   Genes: (HGNC:4122 and HGNC:4298 and HGNC:7758 and HGNC:9251) or (HGNC:4298 and HGNC:9251)

31. N-acetylglucosamine-6-sulfatase, lysosomal (S6TASE19ly)
   H2O + keratan sulfate I, degradation product 30 <-> H+ + keratan sulfate I, degradation product 31 + sulfate  (lysosome)
   Genes: HGNC:4422

32. beta-N-acetylhexosaminidase, lysosomal (NACHEX18ly)
   H2O + keratan sulfate I, degradation product 31 -> aldehydo-N-acetyl-D-glucosamine + keratan sulfate I, degradation product 32  (lysosome)
   Genes: (HGNC:4878 and HGNC:4879) or HGNC:4878 or HGNC:4879

33. beta-galactosidase, lysosomal (GALASE12ly)
   H2O + keratan sulfate I, degradation product 32 -> D-galactose + keratan sulfate I, degradation product 33  (lysosome)
   Genes: (HGNC:4122 and HGNC:4298 and HGNC:7758 and HGNC:9251) or (HGNC:4298 and HGNC:9251)

34. N-acetylglucosamine-6-sulfatase, lysosomal (S6TASE20ly)
   H2O + keratan sulfate I, degradation product 33 <-> H+ + keratan sulfate I, degradation product 34 + sulfate  (lysosome)
   Genes: HGNC:4422

35. beta-N-acetylhexosaminidase, lysosomal (NACHEX19ly)
   H2O + keratan sulfate I, degradation product 34 -> aldehydo-N-acetyl-D-glucosamine + keratan sulfate I, degradation product 35  (lysosome)
   Genes: (HGNC:4878 and HGNC:4879) or HGNC:4878 or HGNC:4879

36. beta-galactosidase, lysosomal (GALASE13ly)
   H2O + keratan sulfate I, degradation product 35 -> D-galactose + keratan sulfate I, degradation product 36  (lysosome)
   Genes: (HGNC:4122 and HGNC:4298 and HGNC:7758 and HGNC:9251) or (HGNC:4298 and HGNC:9251)

37. N-acetylglucosamine-6-sulfatase, lysosomal (S6TASE21ly)
   H2O + keratan sulfate I, degradation product 36 <-> H+ + keratan sulfate I, degradation product 37 + sulfate  (lysosome)
   Genes: HGNC:4422

38. beta-N-acetylhexosaminidase, lysosomal (NACHEX20ly)
   H2O + keratan sulfate I, degradation product 37 -> aldehydo-N-acetyl-D-glucosamine + keratan sulfate I, degradation product 38  (lysosome)
   Genes: (HGNC:4878 and HGNC:4879) or HGNC:4878 or HGNC:4879

39. beta-galactosidase, lysosomal (GALASE14ly)
   H2O + keratan sulfate I, degradation product 38 -> D-galactose + keratan sulfate I, degradation product 39  (lysosome)
   Genes: (HGNC:4122 and HGNC:4298 and HGNC:7758 and HGNC:9251) or (HGNC:4298 and HGNC:9251)

40. beta-N-acetylhexosaminidase, lysosomal (NACHEX21ly)
   H2O + keratan sulfate I, degradation product 39 -> aldehydo-N-acetyl-D-glucosamine + keratan sulfate I, degradation product 40  (lysosome)
   Genes: (HGNC:4878 and HGNC:4879) or HGNC:4878 or HGNC:4879

41. beta-galactosidase, lysosomal (GALASE15ly)
   H2O + keratan sulfate I, degradation product 40 -> D-galactose + keratan sulfate I, degradation product 41  (lysosome)
   Genes: (HGNC:4122 and HGNC:4298 and HGNC:7758 and HGNC:9251) or (HGNC:4298 and HGNC:9251)

42. beta-N-acetylhexosaminidase, lysosomal (NACHEX22ly)
   H2O + keratan sulfate I, degradation product 41 -> aldehydo-N-acetyl-D-glucosamine + (alpha-D-mannosyl)2-beta-D-mannosyl-N-acetylglucosamine  (lysosome)
   Genes: (HGNC:4878 and HGNC:4879) or HGNC:4878 or HGNC:4879

43. galactose-6-sulfate sulfatase, lysosomal (S6TASE22ly)
   H2O + keratan sulfate II (core 2-linked), degradation product 1 <-> H+ + keratan sulfate II (core 2-linked), degradation product 2 + sulfate  (lysosome)
   Genes: HGNC:4122 and HGNC:4298 and HGNC:7758 and HGNC:9251

44. beta-galactosidase, lysosomal (GALASE16ly)
   2 H2O + keratan sulfate II (core 2-linked), degradation product 2 -> 2 D-galactose + keratan sulfate II (core 2-linked), degradation product 3  (lysosome)
   Genes: (HGNC:4122 and HGNC:4298 and HGNC:7758 and HGNC:9251) or (HGNC:4298 and HGNC:9251)

45. N-acetylglucosamine-6-sulfatase, lysosomal (S6TASE23ly)
   H2O + keratan sulfate II (core 2-linked), degradation product 3 <-> H+ + keratan sulfate II (core 2-linked), degradation product 4 + sulfate  (lysosome)
   Genes: HGNC:4422

46. beta-N-acetylhexosaminidase, lysosomal (NACHEX23ly)
   H2O + keratan sulfate II (core 2-linked), degradation product 4 -> aldehydo-N-acetyl-D-glucosamine + keratan sulfate II (core 2-linked), degradation product 5  (lysosome)
   Genes: (HGNC:4878 and HGNC:4879) or HGNC:4878 or HGNC:4879

47. beta-galactosidase, lysosomal (GALASE17ly)
   H2O + keratan sulfate II (core 2-linked), degradation product 5 -> D-galactose + keratan sulfate II (core 2-linked), degradation product 6  (lysosome)
   Genes: (HGNC:4122 and HGNC:4298 and HGNC:7758 and HGNC:9251) or (HGNC:4298 and HGNC:9251)

48. N-acetylglucosamine-6-sulfatase, lysosomal (S6TASE24ly)
   H2O + keratan sulfate II (core 2-linked), degradation product 6 <-> H+ + keratan sulfate II (core 2-linked), degradation product 7 + sulfate  (lysosome)
   Genes: HGNC:4422

49. beta-N-acetylhexosaminidase, lysosomal (NACHEX24ly)
   H2O + keratan sulfate II (core 2-linked), degradation product 7 -> aldehydo-N-acetyl-D-glucosamine + keratan sulfate II (core 2-linked), degradation product 8  (lysosome)
   Genes: (HGNC:4878 and HGNC:4879) or HGNC:4878 or HGNC:4879

50. beta-galactosidase, lysosomal (GALASE18ly)
   H2O + keratan sulfate II (core 2-linked), degradation product 8 -> D-galactose + keratan sulfate II (core 2-linked), degradation product 9  (lysosome)
   Genes: (HGNC:4122 and HGNC:4298 and HGNC:7758 and HGNC:9251) or (HGNC:4298 and HGNC:9251)

51. beta-N-acetylhexosaminidase, lysosomal (NACHEX25ly)
   H2O + keratan sulfate II (core 2-linked), degradation product 9 -> aldehydo-N-acetyl-D-glucosamine + F1alpha  (lysosome)
   Genes: (HGNC:4878 and HGNC:4879) or HGNC:4878 or HGNC:4879

52. beta-galactosidase, lysosomal (GALASE19ly)
   F1alpha + H2O -> Core 6 + D-galactose  (lysosome)
   Genes: (HGNC:4122 and HGNC:4298 and HGNC:7758 and HGNC:9251) or (HGNC:4298 and HGNC:9251)

53. N-acetylglucosaminidase, lysosomal (NAGLCAly)
   Core 6 + H2O -> Tn antigen + aldehydo-N-acetyl-D-glucosamine  (lysosome)

54. N-acetylgalactosaminidase, alpha- (NAGA2ly)
   0.2 Tn antigen + H+ + UDP(3-) -> protein-linked serine or threonine residue (O-glycosylation site) + UDP-N-acetyl-D-galactosamine(2-)  (lysosome)
   Genes: HGNC:7631

55. galactose-6-sulfate sulfatase, lysosomal (S6TASE25ly)
   H2O + keratan sulfate II (core 4-linked), degradation product 1 <-> H+ + keratan sulfate II (core 4-linked), degradation product 2 + sulfate  (lysosome)
   Genes: HGNC:4122 and HGNC:4298 and HGNC:7758 and HGNC:9251

56. beta-galactosidase, lysosomal (GALASE20ly)
   2 H2O + keratan sulfate II (core 4-linked), degradation product 2 -> 2 D-galactose + keratan sulfate II (core 4-linked), degradation product 3  (lysosome)
   Genes: (HGNC:4122 and HGNC:4298 and HGNC:7758 and HGNC:9251) or (HGNC:4298 and HGNC:9251)

57. N-acetylglucosamine-6-sulfatase, lysosomal (S6TASE26ly)
   H2O + keratan sulfate II (core 4-linked), degradation product 3 <-> H+ + keratan sulfate II (core 4-linked), degradation product 4 + sulfate  (lysosome)
   Genes: HGNC:4422

58. beta-N-acetylhexosaminidase, lysosomal (NACHEX26ly)
   2 H2O + keratan sulfate II (core 4-linked), degradation product 4 -> 2 aldehydo-N-acetyl-D-glucosamine + keratan sulfate II (core 2-linked), degradation product 5  (lysosome)
   Genes: (HGNC:4878 and HGNC:4879) or HGNC:4878 or HGNC:4879

59. sialidase, lysosomal (SIAASE3ly)
   H2O + keratan sulfate II (core 2-linked) -> N-acetylneuraminate + keratan sulfate II (core 2-linked), degradation product 1  (lysosome)
   Genes: HGNC:4122 and HGNC:4298 and HGNC:7758 and HGNC:9251

60. sialidase, lysosomal (SIAASE4ly)
   H2O + keratan sulfate II (core 4-linked) -> N-acetylneuraminate + keratan sulfate II (core 4-linked), degradation product 1  (lysosome)
   Genes: HGNC:4122 and HGNC:4298 and HGNC:7758 and HGNC:9251